One subsystem of output_pathwaytools_CFT073 (PaulineGHG/aucomana), a genome-scale metabolic model of an organism or community that the file does not name: 3 reactions and 1 gene.

- GDP-α-D-mannose -> GDP-4-dehydro-α-D-rhamnose + H2O in the cytosol. GDP-mannose 4,6-dehydratase, encoded by c2579.
- H+ + 2-GDP-[(2S,3S,6R)-5-amino-6-methyl-3,6-dihydro-2H-pyran-3-ol] -> 2-GDP-[(2S,3S,6R)-5-imino-6-methyloxan-3-ol] in the cytosol. RXN-15217, no gene assigned.
- 2-GDP-[(2S,3S,6R)-5-imino-6-methyloxan-3-ol] + H2O -> GDP-4-dehydro-3,6-dideoxy-α-D-mannose + ammonium in the cytosol. RXN-15218, no gene assigned.

Subsystem: GDP-L-colitose biosynthesis